# Protein export - Lacticaseibacillus paracasei subsp. paracasei
KEGG pathway lpap03060
Organism: Lacticaseibacillus paracasei subsp. paracasei (Prokaryotes > Bacteria > Bacilli > Lacticaseibacillus)
Derived from the reference map by orthology, which does not show that the pathway is active here.
Class: Genetic Information Processing > Folding, sorting and degradation

## Genes
  LBPC_2447: preprotein translocase subunit SecY [K03076]
  LBPC_2222: preprotein translocase subunit SecE [K03073]
  LBPC_0913: preprotein translocase subunit SecG [K03075]
  LBPC_0700: preprotein translocase subunit YajC [K03210]
  LBPC_2633: preprotein translocase subunit [K03210]
  LBPC_1599: conserved hypothetical protein [K03217]
  LBPC_2846: preprotein translocase subunit YidC [K03217]
  LBPC_0869: preprotein translocase subunit SecA [K03070; EC 7.4.2.8]
  LBPC_1524: signal recognition particle protein [K03106; EC 3.6.5.4]
  LBPC_1527: signal recognition particle GTPase [K03110]
  LBPC_0246: signal peptidase I [K03100; EC 3.4.21.89]
  LBPC_1382: signal peptidase [K03101; EC 3.4.23.36]
